One subsystem of Cecum.out.p_ctg.gfa.seq.fa.len.circular.fa.085 (ParkinsonLab/ChickenGIT_modeling), a genome-scale metabolic model of an organism or community that the file does not name: 3 reactions and 1 gene.

- H+ + NADH + Maleylacetate => NAD + 3-Oxoadipate in the cytosol. 3-oxoadipate:NAD+ oxidoreductase (EC 1.3.1.32), encoded by Cecum_out_p_ctg_gfa_seq_fa_len_circular__917470_916046.
- H+ + NADPH + Maleylacetate => NADP + 3-Oxoadipate in the cytosol. 3-oxoadipate:NADP+ oxidoreductase (EC 1.3.1.32), encoded by Cecum_out_p_ctg_gfa_seq_fa_len_circular__917470_916046.
- H+ + NADH + 5-Methylmaleylacetate => NAD + 2-Methyl-3-oxoadipate in the cytosol. maleylacetate reductase (EC 1.3.1.32), encoded by Cecum_out_p_ctg_gfa_seq_fa_len_circular__917470_916046.

Subsystem: pentachlorophenol degradation